Ribosome - Brevibacillus sp. WF146
KEGG pathway brew03010
Organism: Brevibacillus sp. WF146 (Prokaryotes > Bacteria > Bacilli > Brevibacillus)
Genes are placed on KEGG's reference pathway by orthology. The organism may not use every step.
Only part of this genome's gene assignments is listed here.
Class: Genetic Information Processing > Translation

Genes
  rplK (A6764_00415): large subunit ribosomal protein L11 [K02867]
  rplN (A6764_00290): large subunit ribosomal protein L14 [K02874]
  rplP (A6764_00305): large subunit ribosomal protein L16 [K02878]
  rplX (A6764_00285): large subunit ribosomal protein L24 [K02895]
  rpmB (A6764_08885): large subunit ribosomal protein L28 [K02902]
  rpmG (A6764_00430): large subunit ribosomal protein L33 [K02913]
  rpmG (A6764_21690): large subunit ribosomal protein L33 [K02913]
  rpmJ (A6764_00220): large subunit ribosomal protein L36 [K02919]
  rpsL (A6764_00375): small subunit ribosomal protein S12 [K02950]
  rpsS (A6764_00320): small subunit ribosomal protein S19 [K02965]
  rpsB (A6764_10905): small subunit ribosomal protein S2 [K02967]
  rpsG (A6764_00370): small subunit ribosomal protein S7 [K02992]
  rpsH (A6764_00270): small subunit ribosomal protein S8 [K02994]
  rpsI (A6764_00170): small subunit ribosomal protein S9 [K02996]
